Pathway: Viral life cycle - HIV-1 - Mycobacterium intracellulare subsp. yongonense
KEGG pathway myo03250
Organism: Mycobacterium intracellulare subsp. yongonense (Prokaryotes > Bacteria > Actinomycetota > Mycobacterium)
Derived from the reference map by orthology, which does not show that the pathway is active here.
Class: Genetic Information Processing > Information processing in viruses

## Genes
* OEM_00110: ppiA [K03767; EC 5.2.1.8]
